One subsystem of 16bestgem Ectocarpus sp7, a genome-scale metabolic model of Ectocarpus: 11 reactions and 79 genes.

- 2-phospho-D-glycerate ⇌ phosphoenolpyruvate + H2O in the cytosol. 2-Phospho-D-glycerate hydro-lyase, encoded by (Ec_14_005400_1) or (Ec_26_004120_1) or (Ec_27_004000_1) or (Ec_18_002130_1).
- H+ + phosphoenolpyruvate + ADP → pyruvate + ATP in the cytosol. ATP:pyruvate O2-phosphotransferase, encoded by (Ec_26_004170_1) or (Ec_12_007300_1) or (Ec_06_006860_1) or (Ec_12_000950_1) or (Ec_27_000840_1).
- 2-phospho-D-glycerate ⇌ 3-phospho-D-glycerate in the cytosol. 2-Phospho-D-glycerate 2,3-phosphomutase, encoded by (Ec_03_002160_1 and Ec_03_002170_1) or (Ec_07_005900_1 and Ec_07_005900_2 and Ec_11_001540_1) or (Ec_06_009930_1) or (Ec_06_001760_1) or (Ec_07_005900_1 and Ec_07_005900_2) or (Ec_22_003570_1) or (Ec_27_000330_1) or (Ec_25_002560_1) or (Ec_21_002400_1) or (Ec_01_000980_1).
- 3-phospho-D-glycerate + ATP ⇌ 3-phospho-D-glyceroyl phosphate + ADP in the cytosol. ATP:3-phospho-D-glycerate 1-phosphotransferase, encoded by (Ec_01_001350_1) or (Ec_14_000760_1) or (Ec_08_002400_1) or (Ec_21_004220_1) or (Ec_09_003390_1) or (Ec_16_003950_1) or (Ec_01_008520_1) or (Ec_21_005710_1) or (Ec_01_001350_1 and Ec_21_005710_1) or (Ec_08_002400_1 and Ec_12_004530_1 and Ec_12_004550_1).
- D-glyceraldehyde 3-phosphate + phosphate + NAD+ ⇌ H+ + 3-phospho-D-glyceroyl phosphate + NADH in the cytosol. D-Glyceraldehyde-3-phosphate:NAD+ oxidoreductase(phosphorylating), encoded by (Ec_08_002770_1) or (Ec_21_000250_1) or (Ec_08_000500_1) or (Ec_25_003550_2 and Ec_25_003550_3 and Ec_25_003550_1) or (Ec_12_003750_1) or (Ec_19_001850_1) or (Ec_24_000360_1) or (Ec_25_003550_2 and Ec_25_003550_3 and Ec_08_000500_1 and Ec_25_003550_1).
- 2-phospho-D-glycerate ⇌ 3-phospho-D-glycerate in the cytosol. 2-Phospho-D-glycerate 2,3-phosphomutase, encoded by (Ec_03_002160_1 and Ec_03_002170_1) or (Ec_27_000330_1) or (Ec_27_001410_2 and Ec_27_001410_1 and Ec_27_001420_1) or (Ec_06_009930_1) or (Ec_24_002670_1) or (Ec_03_002160_1) or (Ec_27_001420_1) or (Ec_03_002170_1) or (Ec_27_001410_1) or (Ec_06_001760_1) or (Ec_27_001410_2) or (Ec_21_002400_1) or (Ec_07_005900_1 and Ec_07_005900_2 and Ec_11_001540_1) or (Ec_27_001410_2 and Ec_27_001410_1) or (Ec_07_005900_1 and Ec_07_005900_2).
- α-D-glucose 6-phosphate ⇌ β-D-fructofuranose 6-phosphate in the cytosol. beta-D-Glucose 6-phosphate ketol-isomerase, encoded by (Ec_13_003530_1) or (Ec_24_002470_1) or (Ec_19_002220_1 and Ec_19_002220_2) or (Ec_13_003810_1 and Ec_13_003530_1) or (Ec_13_003810_1 and Ec_24_002470_1 and Ec_13_003530_1) or (Ec_13_003810_1) or (Ec_19_004310_1).
- ATP + β-D-fructofuranose 6-phosphate → H+ + ADP + β-D-fructofuranose 1,6-bisphosphate in the cytosol. 6-phosphofructokinase, encoded by (Ec_22_000070_1 and Ec_12_002540_1) or (Ec_01_010330_1 and Ec_01_010330_3) or (Ec_20_003010_1) or (Ec_12_002540_1) or (Ec_22_000070_1) or (Ec_14_003880_1) or (Ec_01_010330_1).
- β-D-fructofuranose 1,6-bisphosphate ⇌ D-glyceraldehyde 3-phosphate + glycerone phosphate in the cytosol. 1,6-Diphosphofructose aldolase, encoded by (Ec_24_003050_2 and Ec_24_003050_1) or (Ec_15_002130_1 and Ec_15_002130_2) or (Ec_10_000880_1) or (Ec_04_002810_1) or (Ec_01_008040_1) or (Ec_28_003140_1) or (Ec_26_000120_1 and Ec_26_000120_2) or (Ec_10_004980_1) or (Ec_14_001680_1) or (Ec_24_003050_1) or (Ec_15_002130_1) or (Ec_26_000120_1) or (Ec_15_002130_2) or (Ec_10_004980_1 and Ec_14_001680_1) or (Ec_24_000970_1) or (Ec_15_003030_1).
- D-glyceraldehyde 3-phosphate ⇌ glycerone phosphate in the cytosol. D-Glyceraldehyde-3-phosphate ketol-isomerase, encoded by (Ec_08_000500_1) or (Ec_24_000360_1) or (Ec_03_002790_1) or (Ec_08_002400_1).
- β-D-fructofuranose 1,6-bisphosphate + H2O → β-D-fructofuranose 6-phosphate + phosphate in the cytosol. fructose 1,6-bisphosphate 1-phosphatase, encoded by (Ec_17_003090_1) or (Ec_26_003040_1) or (Ec_12_004070_1) or (Ec_04_004710_1) or (Ec_21_001790_1) or (Ec_14_005760_1) or (Ec_22_000360_1) or (Ec_06_004200_1) or (Ec_04_004710_1 and Ec_12_004070_1).

Subsystem: glycolysis I (from glucose 6-phosphate)